A KEGG organism pathway
Organism: Idiomarina sp. PL1-037 (Prokaryotes > Bacteria > other Gammaproteobacteria > Idiomarina)
Projected from a reference pathway through KEGG orthologs, so not all of it need apply to this organism.

Reaction sequence 1
1. L-Serine => O-Acetyl-L-serine. L-Serine + Acetyl-CoA <=> O-Acetyl-L-serine + CoA (R00586, EC 2.3.1.30). Catalysed by serine O-acetyltransferase: cysE (U0358_00470).
2. O-Acetyl-L-serine + Hydrogen sulfide => L-Cysteine. O-Acetyl-L-serine + Hydrogen sulfide <=> L-Cysteine + Acetate (R00897, EC 2.5.1.47). Catalysed by cysteine synthase: U0358_10990.

Reaction sequence 2 (genes listed for only part of it)
1. S,S-Dimethyl-beta-propiothetin => 3-(Methylthio)propanoate. Reaction R10333. No gene is listed for this step.
2. 3-(Methylthio)propanoate => 3-(Methylthio)propanoyl-CoA. ATP + 3-(Methylthio)propanoate + CoA <=> AMP + Diphosphate + 3-(Methylthio)propanoyl-CoA (R10820, EC 6.2.1.44). Catalysed by 3-(methylthio)propionyl---CoA ligase: U0358_10955.
3. 3-(Methylthio)propanoyl-CoA => 3-(Methylthio)acryloyl-CoA. 3-(Methylthio)propanoyl-CoA + Acceptor <=> 3-(Methylthio)acryloyl-CoA + Reduced acceptor (R11130, EC 1.3.99.41). Catalysed by 3-(methylsulfanyl)propanoyl-CoA dehydrogenase: U0358_10065.
4. 3-(Methylthio)acryloyl-CoA => Methanethiol + Acetaldehyde. Reaction R10936. No gene is listed for this step.

Further reactions
  Thiosulfate => Tetrathionate. 2 Thiosulfate + 2 Ferricytochrome c <=> Tetrathionate + 2 Ferrocytochrome c (R00029, EC 1.8.2.2). Catalysed by thiosulfate dehydrogenase: U0358_09160.
  3'-Phosphoadenylyl sulfate => Adenylyl sulfate. 3'-Phosphoadenylyl sulfate + H2O <=> Adenylyl sulfate + Orthophosphate (R00508, EC 3.1.3.7). Catalysed by 3'(2'), 5'-bisphosphate nucleotidase: cysQ (U0358_01720), cysQ (U0358_03170).
  O-Succinyl-L-homoserine + Hydrogen sulfide => Succinate + L-Homocysteine. O-Succinyl-L-homoserine + Hydrogen sulfide <=> L-Homocysteine + Succinate (R01288, EC 2.5.1.48). Catalysed by cystathionine gamma-synthase: U0358_03360.
  Hydrogen sulfide => Polysulfide. n Hydrogen sulfide + n Quinone <=> Polysulfide + n Hydroquinone (R10152, EC 1.8.5.4). Catalysed by sulfide:quinone oxidoreductase: U0358_11055.
  Thiosulfate => Sulfite. Thiosulfate + Cyanide ion <=> Sulfite + Thiocyanate (R01931, EC 2.8.1.1). Catalysed by thiosulfate sulfurtransferase: glpE (U0358_01490).
  L-Homoserine => O-Succinyl-L-homoserine. Succinyl-CoA + L-Homoserine <=> CoA + O-Succinyl-L-homoserine (R01777, EC 2.3.1.46). Catalysed by homoserine O-acetyltransferase/O-succinyltransferase: U0358_10315, U0358_10960.

This pathway is Sulfur metabolism - Idiomarina sp. PL1-037.
KEGG pathway idp00920
Class: Metabolism > Energy metabolism

Modules complete in this genome
  Cysteine biosynthesis, serine => cysteine (M00021)
